One subsystem of Citrobacter_freundii_UCI_32_SEED_model (linsalrob/Genotype-Phenotype-Modeling), a genome-scale metabolic model of Citrobacter freundii UCI 32: 17 reactions and 18 genes.
The model file names no subsystems; reactions are grouped by the subsystem or pathway that their identifiers have in BiGG, VMH, KEGG or MetaCyc, so a group may be only a fragment of its pathway.

reaction | equation | compartment | EC | gene rule | PMID
Chorismate hydroxymutase | Chorismate ⇌ Isochorismate | cytosol_0 | 5.4.99.6 | (kb|g.212103.CDS.3259 or kb|g.212103.CDS.3156) or kb|g.212103.CDS.3259 | -
2-succinyl-5-enolpyruvyl-6-hydroxy-3-cyclohexene-1-carboxylate | Isochorismate + H+ + 2-Oxoglutarate → 2-Succinyl-5-enolpyruvyl-6-hydroxy-3-cyclohexene-1-carboxylate + CO2 | cytosol_0 | 2.2.1.9 | kb|g.212103.CDS.3638 | -
2-succinyl-6-hydroxy-2,4-cyclohexadiene-1-carboxylate synthase | 2-Succinyl-5-enolpyruvyl-6-hydroxy-3-cyclohexene-1-carboxylate → Pyruvate + SHCHC | cytosol_0 | 4.2.99.20 | unknown gene | -
O-succinylbenzoate-CoA synthase | SHCHC → Succinylbenzoate + H2O | cytosol_0 | 4.2.1.- | kb|g.212103.CDS.3785 | -
O-Succinylbenzoate:CoA ligase (AMP-forming) | Succinylbenzoate + H+ + ATP + CoA → AMP + Succinylbenzoyl-CoA + PPi | cytosol_0 | 6.2.1.26 | kb|g.212103.CDS.3377 | -
rxn05024 | H+ + Succinylbenzoyl-CoA → H2O + 1,4-Dihydroxy-2-naphthoyl-CoA | cytosol_0 | 4.1.3.36 | kb|g.212103.CDS.2916 | -
L-Tyrosine:2-oxoglutarate aminotransferase | 2-Oxoglutarate + L-Tyrosine ⇌ p-hydroxyphenylpyruvate + L-Glutamate | cytosol_0 | 2.6.1.5 | kb|g.212103.CDS.814 or (kb|g.212103.CDS.2134 and unknown gene) | -
rxn03397_c0 | S-Adenosyl-L-methionine + 2-Octaprenyl-6-methoxy-1,4-benzoquinone → H+ + 2-Octaprenyl-3-methyl-6-methoxy-1,4-benzoquinone + S-Adenosyl-homocysteine | cytosol_0 | 2.1.1.- | kb|g.212103.CDS.3961 | -
2-Octaprenyl-3-methyl-6-methoxy-1,4-benzoquinone ,NADPH2:oxygen | 2-Octaprenyl-3-methyl-6-methoxy-1,4-benzoquinone + O2 + NADPH → NADP + H2O + 2-Octaprenyl-3-methyl-5-hydroxy-6-methoxy-1,4-benzoquinone | cytosol_0 | 1.14.13.- | kb|g.212103.CDS.3311 or kb|g.212103.CDS.941 | -
3-demethylubiquinone-9 3-o-methyltransferase | 2-Octaprenyl-3-methyl-5-hydroxy-6-methoxy-1,4-benzoquinone + S-Adenosyl-L-methionine → Ubiquinone-8 + S-Adenosyl-homocysteine | cytosol_0 | 2.1.1.64 | unknown gene | -
chorismate pyruvate-lyase (4-hydroxybenzoate-forming) | Chorismate → 4-Hydroxybenzoate + Pyruvate | cytosol_0 | 4.1.3.40 | kb|g.212103.CDS.772 | -
Hydroxybenzoate octaprenyltransferase | 4-Hydroxybenzoate + Farnesylfarnesylgeraniol → 3-Octaprenyl-4-hydroxybenzoate + PPi | cytosol_0 | 2.5.1.- | kb|g.212103.CDS.88 | -
Octaprenyl-hydroxybenzoate decarboxylase | 3-Octaprenyl-4-hydroxybenzoate + H+ → CO2 + 2-Octaprenylphenol | cytosol_0 | 4.1.1.- | kb|g.212103.CDS.3865 or kb|g.212103.CDS.3190 or kb|g.212103.CDS.4175 | -
rxn03394 | H+ + O2 + 2-Octaprenylphenol + NADPH → NADP + H2O + 2-Octaprenyl-6-hydroxyphenol | cytosol_0 | 1.14.13.- | kb|g.212103.CDS.4460 | -
2-octaprenyl-6-hydroxyphenol methylase | S-Adenosyl-L-methionine + 2-Octaprenyl-6-hydroxyphenol → 2-Octaprenyl-6-methoxyphenol + H+ + S-Adenosyl-homocysteine | cytosol_0 | 2.1.1.64 | unknown gene | -
rxn04673 | 1-4-Dihydroxy-2-naphthoate + Phytyl diphosphate → H+ + CO2 + PPi + Demethylphylloquinone | cytosol_0 | 2.5.1.- | kb|g.212103.CDS.4523 | -
rxn04674 | S-Adenosyl-L-methionine + Demethylphylloquinone → H+ + S-Adenosyl-homocysteine + Vitamin K1 | cytosol_0 | 2.1.1.- | kb|g.212103.CDS.3961 or kb|g.212103.CDS.3961 | -

Genes: kb|g.212103.CDS.3259, kb|g.212103.CDS.3156, kb|g.212103.CDS.3311, kb|g.212103.CDS.941, kb|g.212103.CDS.3961, kb|g.212103.CDS.814, kb|g.212103.CDS.2134, kb|g.212103.CDS.3638, kb|g.212103.CDS.2916, kb|g.212103.CDS.3377, kb|g.212103.CDS.772, kb|g.212103.CDS.3785, kb|g.212103.CDS.3865, kb|g.212103.CDS.3190, kb|g.212103.CDS.4175, kb|g.212103.CDS.4460, kb|g.212103.CDS.4523, kb|g.212103.CDS.88

Subsystem: Ubiquinone and other terpenoid-quinone biosynthesis